One subsystem of blankName (saracardoso/Metabolic_Models), a genome-scale metabolic model of Homo sapiens: 62 reactions and 8 genes.

reaction | equation | compartment | EC | gene rule | PMID
MAR00154 | H2O + propanoyl-CoA -> CoA + H+ + propanoate | cytosol | 3.1.2.2 | ACOT7 or ACOT2 or ACOT9 or BAAT or ACOT4 or ACOT1 or ACOT6 | 11013297, 11013297 Closed in the default model.
MAR00189 | H2O + lauroyl-CoA -> CoA + H+ + lauric acid | cytosol | 3.1.2.2 | ACOT7 or ACOT2 or BAAT or ACOT4 or ACOT1 or ACOT6 | - Closed in the default model.
MAR00193 | H2O + tridecanoyl-CoA -> CoA + H+ + tridecylic acid | cytosol | 3.1.2.2 | ACOT7 or ACOT2 or BAAT or ACOT4 or ACOT1 or ACOT6 | - Closed in the default model.
MAR00197 | H2O + myristoyl-CoA -> CoA + H+ + myristic acid | cytosol | 3.1.2.2 | ACOT7 or ACOT2 or BAAT or ACOT4 or ACOT1 or ACOT6 | - Closed in the default model.
MAR00201 | (9E)-tetradecenoyl-CoA + H2O -> (9E)-tetradecenoic acid + CoA + H+ | cytosol | 3.1.2.2 | ACOT7 or ACOT2 or BAAT or ACOT4 or ACOT1 or ACOT6 | - Closed in the default model.
MAR00206 | (7Z)-tetradecenoyl-CoA + H2O -> (7Z)-tetradecenoic acid + CoA + H+ | cytosol | 3.1.2.2 | ACOT7 or ACOT2 or BAAT or ACOT4 or ACOT1 or ACOT6 | - Closed in the default model.
MAR00210 | 5-tetradecenoyl-CoA + H2O -> CoA + H+ + physeteric acid | cytosol | 3.1.2.2 | ACOT7 or ACOT2 or BAAT or ACOT4 or ACOT1 or ACOT6 | - Closed in the default model.
MAR00214 | H2O + pentadecanoyl-CoA -> CoA + H+ + pentadecylic acid | cytosol | 3.1.2.2 | ACOT7 or ACOT2 or BAAT or ACOT4 or ACOT1 or ACOT6 | - Closed in the default model.
MAR00223 | H2O + palmitoyl-CoA -> CoA + H+ + palmitate | cytosol | 3.1.2.2 | ACOT7 or ACOT2 or BAAT or ACOT4 or ACOT1 or ACOT6 | - Closed in the default model.
MAR00230 | H2O + palmitoleoyl-CoA -> CoA + H+ + palmitolate | cytosol | 3.1.2.2 | ACOT7 or ACOT2 or BAAT or ACOT4 or ACOT1 or ACOT6 | - Closed in the default model.
MAR00234 | 7-hexadecenoyl-CoA + H2O -> 7-palmitoleic acid + CoA + H+ | cytosol | 3.1.2.2 | ACOT7 or ACOT2 or BAAT or ACOT4 or ACOT1 or ACOT6 | - Closed in the default model.
MAR00238 | H2O + heptadecanoyl-CoA -> CoA + H+ + margaric acid | cytosol | 3.1.2.2 | ACOT7 or ACOT2 or BAAT or ACOT4 or ACOT1 or ACOT6 | - Closed in the default model.
MAR00242 | (10Z)-heptadecenoyl-CoA + H2O -> (10Z)-heptadecenoic acid + CoA + H+ | cytosol | 3.1.2.2 | ACOT7 or ACOT2 or BAAT or ACOT4 or ACOT1 or ACOT6 | - Closed in the default model.
MAR00246 | 9-heptadecenoyl-CoA + H2O -> 9-heptadecylenic acid + CoA + H+ | cytosol | 3.1.2.2 | ACOT7 or ACOT2 or BAAT or ACOT4 or ACOT1 or ACOT6 | - Closed in the default model.
MAR00250 | H2O + stearoyl-CoA -> CoA + H+ + stearate | cytosol | 3.1.2.2 | ACOT7 or ACOT2 or BAAT or ACOT4 or ACOT1 or ACOT6 | 10092594, 9153233, 16103133, 16940157, 16103133, 16940157, 10578051, 16103133, 16940157, 16103133, 16940157, 16103133, 16940157, 16940157 Closed in the default model.
MAR00256 | (13Z)-octadecenoyl-CoA + H2O -> (13Z)-octadecenoic acid + CoA + H+ | cytosol | 3.1.2.2 | ACOT7 or ACOT2 or BAAT or ACOT4 or ACOT1 or ACOT6 | - Closed in the default model.
MAR00260 | cis-vaccenoyl-CoA + H2O -> cis-vaccenic acid + CoA + H+ | cytosol | 3.1.2.2 | ACOT7 or ACOT2 or BAAT or ACOT4 or ACOT1 or ACOT6 | - Closed in the default model.
MAR00264 | H2O + oleoyl-CoA -> CoA + H+ + oleate | cytosol | 3.1.2.2 | ACOT7 or ACOT2 or BAAT or ACOT4 or ACOT1 or ACOT6 | - Closed in the default model.
MAR00268 | (9E)-octadecenoyl-CoA + H2O -> CoA + elaidate + H+ | cytosol | 3.1.2.2 | ACOT7 or ACOT2 or BAAT or ACOT4 or ACOT1 or ACOT6 | - Closed in the default model.
MAR00272 | (7Z)-octadecenoyl-CoA + H2O -> (7Z)-octadecenoic acid + CoA + H+ | cytosol | 3.1.2.2 | ACOT7 or ACOT2 or BAAT or ACOT4 or ACOT1 or ACOT6 | - Closed in the default model.
MAR00276 | (6Z,9Z)-octadecadienoyl-CoA + H2O -> (6Z,9Z)-octadecadienoic acid + CoA + H+ | cytosol | 3.1.2.2 | ACOT7 or ACOT2 or BAAT or ACOT4 or ACOT1 or ACOT6 | - Closed in the default model.
MAR00280 | H2O + nonadecanoyl-CoA -> CoA + H+ + nonadecylic acid | cytosol | 3.1.2.2 | ACOT7 or ACOT2 or BAAT or ACOT4 or ACOT1 or ACOT6 | - Closed in the default model.
MAR00284 | eicosanoyl-CoA + H2O -> CoA + eicosanoate + H+ | cytosol | 3.1.2.2 | ACOT7 or ACOT2 or BAAT or ACOT4 or ACOT1 or ACOT6 | 10092594, 9153233, 16103133, 16940157, 16103133, 16940157, 10578051, 16103133, 16940157, 16103133, 16940157, 16103133, 16940157, 16940157 Closed in the default model.
MAR00290 | (13Z)-eicosenoyl-CoA + H2O -> (13Z)-eicosenoic acid + CoA + H+ | cytosol | 3.1.2.2 | ACOT7 or ACOT2 or BAAT or ACOT4 or ACOT1 or ACOT6 | - Closed in the default model.
MAR00294 | (11Z)-eicosenoyl-CoA + H2O -> cis-gondoic acid + CoA + H+ | cytosol | 3.1.2.2 | ACOT7 or ACOT2 or BAAT or ACOT4 or ACOT1 or ACOT6 | - Closed in the default model.
MAR00298 | 9-eicosenoyl-CoA + H2O -> 9-eicosenoic acid + CoA + H+ | cytosol | 3.1.2.2 | ACOT7 or ACOT2 or BAAT or ACOT4 or ACOT1 or ACOT6 | - Closed in the default model.
MAR00302 | (8Z,11Z)-eicosadienoyl-CoA + H2O -> 8,11-eicosadienoic acid + CoA + H+ | cytosol | 3.1.2.2 | ACOT7 or ACOT2 or BAAT or ACOT4 or ACOT1 or ACOT6 | - Closed in the default model.
MAR00306 | (5Z,8Z,11Z)-eicosatrienoyl-CoA + H2O -> CoA + H+ + mead acid | cytosol | 3.1.2.2 | ACOT7 or ACOT2 or BAAT or ACOT4 or ACOT1 or ACOT6 | - Closed in the default model.
MAR00310 | H2O + heneicosanoyl-CoA -> CoA + H+ + henicosanoic acid | cytosol | 3.1.2.2 | ACOT7 or ACOT2 or BAAT or ACOT4 or ACOT1 or ACOT6 | - Closed in the default model.
MAR00314 | docosanoyl-CoA + H2O -> behenic acid + CoA + H+ | cytosol | 3.1.2.2 | ACOT7 or ACOT2 or BAAT or ACOT4 or ACOT1 or ACOT6 | 10092594, 9153233, 16103133, 16940157, 16103133, 16940157, 10578051, 16103133, 16940157, 16103133, 16940157, 16103133, 16940157, 16940157 Closed in the default model.
MAR00320 | (13Z)-docosenoyl-CoA + H2O -> cis-erucic acid + CoA + H+ | cytosol | 3.1.2.2 | ACOT7 or ACOT2 or BAAT or ACOT4 or ACOT1 or ACOT6 | - Closed in the default model.
MAR00324 | (11Z)-docosenoyl-CoA + H2O -> cis-cetoleic acid + CoA + H+ | cytosol | 3.1.2.2 | ACOT7 or ACOT2 or BAAT or ACOT4 or ACOT1 or ACOT6 | - Closed in the default model.
MAR00328 | H2O + tricosanoyl-CoA -> CoA + H+ + tricosanoic acid | cytosol | 3.1.2.2 | ACOT7 or ACOT2 or BAAT or ACOT4 or ACOT1 or ACOT6 | - Closed in the default model.
MAR00332 | H2O + tetracosanoyl-CoA -> CoA + H+ + lignocerate | cytosol | 3.1.2.2 | ACOT7 or ACOT2 or BAAT or ACOT4 or ACOT1 or ACOT6 | 10092594, 9153233, 16103133, 16940157, 16103133, 16940157, 10578051, 16103133, 16940157, 16103133, 16940157, 16103133, 16940157, 16940157 Closed in the default model.
MAR00338 | (15Z)-tetracosenoyl-CoA + H2O -> CoA + H+ + nervonic acid | cytosol | 3.1.2.2 | ACOT7 or ACOT2 or BAAT or ACOT4 or ACOT1 or ACOT6 | - Closed in the default model.
MAR00342 | H2O + hexacosanoyl-CoA -> cerotic acid + CoA + H+ | cytosol | 3.1.2.2 | ACOT7 or ACOT2 or BAAT or ACOT4 or ACOT1 or ACOT6 | - Closed in the default model.
MAR00346 | H2O + hexacosenoyl-CoA -> CoA + H+ + ximenic acid | cytosol | 3.1.2.2 | ACOT7 or ACOT2 or BAAT or ACOT4 or ACOT1 or ACOT6 | - Closed in the default model.
MAR00350 | H2O + linolenoyl-CoA -> CoA + H+ + linolenate | cytosol | 3.1.2.2 | ACOT7 or ACOT2 or BAAT or ACOT4 or ACOT1 or ACOT6 | - Closed in the default model.
MAR00354 | (6Z,9Z,12Z,15Z)-octadecatetraenoyl-CoA + H2O -> CoA + H+ + stearidonic acid | cytosol | 3.1.2.2 | ACOT7 or ACOT2 or BAAT or ACOT4 or ACOT1 or ACOT6 | - Closed in the default model.
MAR00358 | (8Z,11Z,14Z,17Z)-eicosatetraenoyl-CoA + H2O -> CoA + H+ + omega-3-arachidonic acid | cytosol | 3.1.2.2 | ACOT7 or ACOT2 or BAAT or ACOT4 or ACOT1 or ACOT6 | - Closed in the default model.
MAR00362 | (5Z,8Z,11Z,14Z,17Z)-eicosapentaenoyl-CoA + H2O -> CoA + EPA + H+ | cytosol | 3.1.2.2 | ACOT7 or ACOT2 or BAAT or ACOT4 or ACOT1 or ACOT6 | - Closed in the default model.
MAR00366 | (7Z,10Z,13Z,16Z,19Z)-docosapentaenoyl-CoA + H2O -> CoA + DPA + H+ | cytosol | 3.1.2.2 | ACOT7 or ACOT2 or BAAT or ACOT4 or ACOT1 or ACOT6 | - Closed in the default model.
MAR00370 | (9Z,12Z,15Z,18Z,21Z)-tetracosapentaenoyl-CoA + H2O -> (9Z,12Z,15Z,18Z,21Z)-TPA + CoA + H+ | cytosol | 3.1.2.2 | ACOT7 or ACOT2 or BAAT or ACOT4 or ACOT1 or ACOT6 | - Closed in the default model.
MAR00374 | (6Z,9Z,12Z,15Z,18Z,21Z)-tetracosahexaenoyl-CoA + H2O -> (6Z,9Z,12Z,15Z,18Z,21Z)-THA + CoA + H+ | cytosol | 3.1.2.2 | ACOT7 or ACOT2 or BAAT or ACOT4 or ACOT1 or ACOT6 | - Closed in the default model.
MAR00378 | (4Z,7Z,10Z,13Z,16Z,19Z)-docosahexaenoyl-CoA + H2O -> CoA + DHA + H+ | cytosol | 3.1.2.2 | ACOT7 or ACOT2 or BAAT or ACOT4 or ACOT1 or ACOT6 | - Closed in the default model.
MAR00382 | (11Z,14Z,17Z)-eicosatrienoyl-CoA + H2O -> (11Z,14Z,17Z)-eicosatrienoic acid + CoA + H+ | cytosol | 3.1.2.2 | ACOT7 or ACOT2 or BAAT or ACOT4 or ACOT1 or ACOT6 | - Closed in the default model.
MAR00386 | 13,16,19-docosatrienoyl-CoA + H2O -> 13,16,19-docosatrienoic acid + CoA + H+ | cytosol | 3.1.2.2 | ACOT7 or ACOT2 or BAAT or ACOT4 or ACOT1 or ACOT6 | - Closed in the default model.
MAR00390 | 10,13,16,19-docosatetraenoyl-CoA + H2O -> 10,13,16,19-docosatetraenoic acid + CoA + H+ | cytosol | 3.1.2.2 | ACOT7 or ACOT2 or BAAT or ACOT4 or ACOT1 or ACOT6 | - Closed in the default model.
MAR00394 | 12,15,18,21-tetracosatetraenoyl-CoA + H2O -> 12,15,18,21-tetracosatetraenoic acid + CoA + H+ | cytosol | 3.1.2.2 | ACOT7 or ACOT2 or BAAT or ACOT4 or ACOT1 or ACOT6 | - Closed in the default model.
MAR00398 | H2O + linoleoyl-CoA -> CoA + H+ + linoleate | cytosol | 3.1.2.2 | ACOT7 or ACOT2 or BAAT or ACOT4 or ACOT1 or ACOT6 | - Closed in the default model.
MAR00402 | gamma-linolenoyl-CoA + H2O -> CoA + gamma-linolenate + H+ | cytosol | 3.1.2.2 | ACOT7 or ACOT2 or BAAT or ACOT4 or ACOT1 or ACOT6 | - Closed in the default model.
MAR00406 | dihomo-gamma-linolenoyl-CoA + H2O -> CoA + dihomo-gamma-linolenate + H+ | cytosol | 3.1.2.2 | ACOT7 or ACOT2 or BAAT or ACOT4 or ACOT1 or ACOT6 | - Closed in the default model.
MAR00410 | arachidonyl-CoA + H2O -> arachidonate + CoA + H+ | cytosol | 3.1.2.2 | ACOT7 or ACOT2 or BAAT or ACOT4 or ACOT1 or ACOT6 | - Closed in the default model.
MAR00414 | (7Z,10Z,13Z,16Z)-docosatetraenoyl-CoA + H2O -> adrenic acid + CoA + H+ | cytosol | 3.1.2.2 | ACOT7 or ACOT2 or BAAT or ACOT4 or ACOT1 or ACOT6 | - Closed in the default model.
MAR00418 | (9Z,12Z,15Z,18Z)-tetracosatetraenoyl-CoA + H2O -> (9Z,12Z,15Z,18Z)-TTA + CoA + H+ | cytosol | 3.1.2.2 | ACOT7 or ACOT2 or BAAT or ACOT4 or ACOT1 or ACOT6 | - Closed in the default model.
MAR00422 | (6Z,9Z,12Z,15Z,18Z)-tetracosapentaenoyl-CoA + H2O -> (6Z,9Z,12Z,15Z,18Z)-TPA + CoA + H+ | cytosol | 3.1.2.2 | ACOT7 or ACOT2 or BAAT or ACOT4 or ACOT1 or ACOT6 | - Closed in the default model.
MAR00426 | (4Z,7Z,10Z,13Z,16Z)-docosapentaenoyl-CoA + H2O -> (4Z,7Z,10Z,13Z,16Z)-DPA + CoA + H+ | cytosol | 3.1.2.2 | ACOT7 or ACOT2 or BAAT or ACOT4 or ACOT1 or ACOT6 | - Closed in the default model.
MAR00430 | (11Z,14Z)-eicosadienoyl-CoA + H2O -> (11Z,14Z)-eicosadienoic acid + CoA + H+ | cytosol | 3.1.2.2 | ACOT7 or ACOT2 or BAAT or ACOT4 or ACOT1 or ACOT6 | - Closed in the default model.
MAR00434 | (13Z,16Z)-docosadienoyl-CoA + H2O -> (13Z,16Z)-docosadienoic acid + CoA + H+ | cytosol | 3.1.2.2 | ACOT7 or ACOT2 or BAAT or ACOT4 or ACOT1 or ACOT6 | - Closed in the default model.
MAR00438 | 10,13,16-docosatrienoyl-CoA + H2O -> 10,13,16-docosatriynoic acid + CoA + H+ | cytosol | 3.1.2.2 | ACOT7 or ACOT2 or BAAT or ACOT4 or ACOT1 or ACOT6 | - Closed in the default model.
MAR03475 | acetyl-CoA + H2O -> acetate + CoA + H+ | peroxisome | 3.1.2.27 | ACOT8 | 10092594, 16756494
MAR03477 | formyl-CoA + H2O -> CoA + formate + H+ | cytosol | - | - | 9166898

Subsystem: Acyl-CoA hydrolysis